D_piger (behzadk/ParaGEM): Riboflavin metabolism
Organism: an organism or community that the file does not name
3 reactions and 2 genes.
The model file names no subsystems; reactions are grouped by the subsystem or pathway that their identifiers have in BiGG, VMH, KEGG or MetaCyc, so a group may be only a fragment of its pathway.

1. ACP1 FMN, EC 3.1.3.2
   FMN + H2O → Phosphate + Riboflavin  (cytosol)
   Genes: EEB33314_1

2. GTP cyclohydrolase II
   GTP + 3 H2O → Formate + 2 H+ + Diphosphate + 2 5 Diamino 6 hydroxy 4 5 phosphoribosylamino pyrimidine  (cytosol)

3. Diaminohydroxyphosphoribosylaminopyrimidine deaminase
   H+ + H2O + 2 5 Diamino 6 hydroxy 4 5 phosphoribosylamino pyrimidine → 5-Amino-6-(5'-phosphoribosylamino)uracil + Ammonium  (cytosol)
   Genes: EEB34884_1